Riboflavin metabolism in an organism or community that the file does not name
Subsystem of Umetamodel (rlr2931/effective-tribble), a genome-scale metabolic model of an organism or community that the file does not name. It holds 3 reactions.
The model file names no subsystems; reactions are grouped by the subsystem or pathway that their identifiers have in BiGG, VMH, KEGG or MetaCyc, so a group may be only a fragment of its pathway.

reaction | equation | compartment | EC | gene rule | PMID
5 amino 6 D ribitylaminouracil butanedionetransferase | 3-4-dihydroxy-2-butanone4-phosphate + 4--1-D-Ribitylamino-5-aminouracil ⇌ H+ + 6-7-Dimethyl-8--1-D-ribityllumazine + Phosphate + 2 H2O | cytosol | 2.5.1.78 | - | -
ATP:riboflavin 5'-phosphotransferase | ATP + Riboflavin → H+ + ADP + FMN | cytosol | 2.7.1.26 | - | -
ATP:FMN adenylyltransferase | FMN + ATP → PPi + FAD | cytosol | 2.7.7.2 | - | -